Pathway: Biosynthesis of secondary metabolites - Corynebacterium pseudokroppenstedtii (part 2 of 2)
KEGG pathway cpsk01110
Organism: Corynebacterium pseudokroppenstedtii (Prokaryotes > Bacteria > Actinomycetota > Corynebacterium)
Projected from a reference pathway through KEGG orthologs, so not all of it need apply to this organism.
Only part of this genome's gene assignments is listed here.

## Further reactions
L-Arogenate <=> L-Phenylalanine. L-Arogenate <=> L-Phenylalanine + H2O + CO2 (R00691, EC 4.2.1.51). Catalysed by prephenate dehydratase: pheA.
Phosphoenolpyruvate + Glycerone <=> Pyruvate + Glycerone phosphate (R01012, EC 2.7.1.121). Catalysed by phosphoenolpyruvate---glycerone phosphotransferase subunit DhaK: dhaK (Q0N40_00760).
Pyruvate <=> Acetyl-CoA. Pyruvate + CoA + NAD+ <=> Acetyl-CoA + CO2 + NADH + H+ (R00209, EC 1.2.1.104). Catalysed by pyruvate dehydrogenase E1 component: aceE (Q0N40_03690); dihydrolipoyl dehydrogenase: lpdA.
Isopentenyl diphosphate + Geranyl diphosphate <=> 2-cis,6-trans-Farnesyl diphosphate. Geranyl diphosphate + Isopentenyl diphosphate <=> 2-cis,6-trans-Farnesyl diphosphate + Diphosphate (R08528, EC 2.5.1.68). Catalysed by short-chain Z-isoprenyl diphosphate synthase: uppS (Q0N40_03175).
Dimethylallyl diphosphate <=> tRNA containing 6-isopentenyladenosine. Dimethylallyl diphosphate + tRNA adenine <=> Diphosphate + tRNA containing 6-isopentenyladenosine (R01122, EC 2.5.1.75). Catalysed by tRNA dimethylallyltransferase: miaA (Q0N40_05845).
(S)-2-Acetolactate <=> (R)-Acetoin. (S)-2-Acetolactate <=> (R)-Acetoin + CO2 (R02948, EC 4.1.1.5). Catalysed by acetolactate decarboxylase: budA (Q0N40_01260).
L-Valine <=> 3-Methyl-2-oxobutanoic acid. L-Valine + Pyruvate <=> 3-Methyl-2-oxobutanoic acid + L-Alanine (R01215, EC 2.6.1.66). Catalysed by alanine-synthesizing transaminase: Q0N40_01345.
2-Oxoglutarate <=> Succinyl-CoA. 2-Oxoglutarate + CoA + NAD+ <=> Succinyl-CoA + CO2 + NADH + H+ (R08549, EC 1.2.1.105). Catalysed by dihydrolipoyl dehydrogenase: lpdA; multifunctional 2-oxoglutarate metabolism enzyme: Q0N40_03580.
L-Glutamate <=> 2-Oxoglutarate. 2 L-Glutamate + NADP+ <=> L-Glutamine + 2-Oxoglutarate + NADPH + H+ (R00114, EC 1.4.1.13). Catalysed by glutamate synthase (NADPH) large chain: gltB (Q0N40_00255).
L-Glutamate <=> L-Glutamyl 5-phosphate. ATP + L-Glutamate <=> ADP + L-Glutamyl 5-phosphate (R00239, EC 2.7.2.11). Catalysed by glutamate 5-kinase: proB (Q0N40_07070).
N-Acetyl-L-glutamate <=> N-Acetyl-L-glutamate 5-phosphate. ATP + N-Acetyl-L-glutamate <=> ADP + N-Acetyl-L-glutamate 5-phosphate (R02649, EC 2.7.2.8). Catalysed by acetylglutamate kinase: argB (Q0N40_04500).
Uroporphyrinogen I <=> Coproporphyrinogen I. Uroporphyrinogen I <=> Coproporphyrinogen I + 4 CO2 (R04972, EC 4.1.1.37). Catalysed by uroporphyrinogen decarboxylase: hemE.
Coproporphyrinogen III <=> Coproporphyrin III. Coproporphyrinogen III + 3 Oxygen <=> Coproporphyrin III + 3 Hydrogen peroxide (R04178, EC 1.3.3.15). Catalysed by protoporphyrinogen/coproporphyrinogen III oxidase: hemG.
Protoporphyrin <=> Magnesium protoporphyrin. ATP + Protoporphyrin + Magnesium cation + H2O <=> ADP + Orthophosphate + Magnesium protoporphyrin + 2 H+ (R03877, EC 6.6.1.1). Catalysed by magnesium chelatase subunit H: bchH (Q0N40_03430).
3-Phospho-D-glycerate <=> 3-Phosphonooxypyruvate. 3-Phospho-D-glycerate + NAD+ <=> 3-Phosphonooxypyruvate + NADH + H+ (R01513, EC 1.1.1.95). Catalysed by D-3-phosphoglycerate dehydrogenase / 2-oxoglutarate reductase: serA (Q0N40_06500).
L-Serine <=> Pyruvate. L-Serine <=> Pyruvate + Ammonia (R00220, EC 4.3.1.19). Catalysed by threonine dehydratase: ilvA (Q0N40_06595).
L-Serine <=> O-Phospho-L-serine. O-Phospho-L-serine + H2O <=> L-Serine + Orthophosphate (R00582, EC 3.1.3.3). Catalysed by phosphoserine phosphatase: serB (Q0N40_07620).
O-Phospho-L-serine <=> 3-Phosphonooxypyruvate. O-Phospho-L-serine + 2-Oxoglutarate <=> 3-Phosphonooxypyruvate + L-Glutamate (R04173, EC 2.6.1.52). Catalysed by phosphoserine aminotransferase: serC (Q0N40_02565).
L-Cystathionine <=> L-Homocysteine. L-Cystathionine + H2O <=> L-Homocysteine + Ammonia + Pyruvate (R01286, EC 4.4.1.13). Catalysed by cysteine-S-conjugate beta-lyase: Q0N40_06975.
L-Homocysteine <=> L-Methionine. 5-Methyltetrahydrofolate + L-Homocysteine <=> Tetrahydrofolate + L-Methionine (R00946, EC 2.1.1.13). Catalysed by 5-methyltetrahydrofolate--homocysteine methyltransferase: metH (Q0N40_04915).
2-(2'-Methylthio)ethylmalic acid <=> 3-(2'-Methylthio)ethylmalic acid (R08620, EC 4.2.1.170). Catalysed by 3-isopropylmalate/(R)-2-methylmalate dehydratase large subunit: leuC.
L-Homocysteine <=> L-Methionine. 5-Methyltetrahydropteroyltri-L-glutamate + L-Homocysteine <=> Tetrahydropteroyltri-L-glutamate + L-Methionine (R04405, EC 2.1.1.14). Catalysed by 5-methyltetrahydropteroyltriglutamate--homocysteine methyltransferase: metE (Q0N40_08765).
2-Phospho-D-glycerate <=> Phosphoenolpyruvate. 2-Phospho-D-glycerate <=> Phosphoenolpyruvate + H2O (R00658, EC 4.2.1.11). Catalysed by enolase 1/2/3: eno (Q0N40_03100).
Ammonia <=> L-Glutamine. L-Glutamine + H2O <=> L-Glutamate + Ammonia (R00256, EC 3.5.1.2, 6.3.5.5). Catalysed by carbamoyl-phosphate synthase large subunit: carB; carbamoyl-phosphate synthase small subunit: carA; phosphoribosylformylglycinamidine synthase subunit PurQ / glutaminase: purQ (Q0N40_01895).
L-Proline <=> (S)-1-Pyrroline-5-carboxylate. L-Proline + NAD+ <=> (S)-1-Pyrroline-5-carboxylate + NADH + H+ (R01248, EC 1.5.1.2). Catalysed by pyrroline-5-carboxylate reductase: proC (Q0N40_09855).
L-Proline <=> (S)-1-Pyrroline-5-carboxylate. L-Proline + NADP+ <=> (S)-1-Pyrroline-5-carboxylate + NADPH + H+ (R01251, EC 1.5.1.2). Catalysed by pyrroline-5-carboxylate reductase: proC.
ATP + Glycerol <=> ADP + sn-Glycerol 3-phosphate (R00847, EC 2.7.1.30). Catalysed by glycerol kinase: glpK (Q0N40_01095).
Phosphatidate <=> CDP-diacylglycerol. CTP + Phosphatidate <=> Diphosphate + CDP-diacylglycerol (R01799, EC 2.7.7.41). Catalysed by phosphatidate cytidylyltransferase: Q0N40_06145.
Phosphatidylcholine <=> 1,2-Diacyl-sn-glycerol. Phosphatidylcholine + H2O <=> 1,2-Diacyl-sn-glycerol + Choline phosphate (R01312, EC 3.1.4.3). Catalysed by phospholipase C: Q0N40_01785.
Phosphatidylethanolamine <=> 1,2-Diacyl-sn-glycerol. Phosphatidylethanolamine + H2O <=> 1,2-Diacyl-sn-glycerol + Ethanolamine phosphate (R02052, EC 3.1.4.3). Catalysed by phospholipase C: Q0N40_01785.
ADP <=> ATP. ATP + NDP <=> ADP + Nucleoside triphosphate (R00331, EC 2.7.4.6). Catalysed by nucleoside-diphosphate kinase: ndk (Q0N40_07100).
N-Acetyl-L-glutamate 5-semialdehyde <=> N-Acetyl-L-glutamate 5-phosphate. N-Acetyl-L-glutamate 5-semialdehyde + Orthophosphate + NADP+ <=> N-Acetyl-L-glutamate 5-phosphate + NADPH + H+ (R03443, EC 1.2.1.38). Catalysed by N-acetyl-gamma-glutamyl-phosphate reductase: argC (Q0N40_04490).
D-Ribulose 5-phosphate <=> D-Xylulose 5-phosphate (R01529, EC 5.1.3.1). Catalysed by ribulose-phosphate 3-epimerase: rpe (Q0N40_05215).
D-Fructose 6-phosphate <=> D-Fructose 1,6-bisphosphate. ATP + D-Fructose 6-phosphate <=> ADP + D-Fructose 1,6-bisphosphate (R00756, EC 2.7.1.11). Catalysed by ATP-dependent phosphofructokinase / diphosphate-dependent phosphofructokinase: Q0N40_06565.
D-Glyceraldehyde 3-phosphate <=> Glycerone phosphate (R01015, EC 5.3.1.1). Catalysed by triosephosphate isomerase (TIM): tpiA (Q0N40_05155).
D-Glyceraldehyde 3-phosphate <=> 3-Phospho-D-glyceroyl phosphate. D-Glyceraldehyde 3-phosphate + Orthophosphate + NAD+ <=> 3-Phospho-D-glyceroyl phosphate + NADH + H+ (R01061, EC 1.2.1.12). Catalysed by glyceraldehyde 3-phosphate dehydrogenase (phosphorylating): gap (Q0N40_05165).
D-Glyceraldehyde 3-phosphate + D-Fructose 6-phosphate <=> D-Erythrose 4-phosphate + D-Xylulose 5-phosphate. D-Fructose 6-phosphate + D-Glyceraldehyde 3-phosphate <=> D-Erythrose 4-phosphate + D-Xylulose 5-phosphate (R01067, EC 2.2.1.1). Catalysed by transketolase: tkt (Q0N40_05120).
D-Glyceraldehyde 3-phosphate + Sedoheptulose 7-phosphate <=> D-Xylulose 5-phosphate + D-Ribose 5-phosphate. Sedoheptulose 7-phosphate + D-Glyceraldehyde 3-phosphate <=> D-Ribose 5-phosphate + D-Xylulose 5-phosphate (R01641, EC 2.2.1.1). Catalysed by transketolase: tkt.
D-Glyceraldehyde 3-phosphate + Sedoheptulose 7-phosphate <=> D-Erythrose 4-phosphate + D-Fructose 6-phosphate. Sedoheptulose 7-phosphate + D-Glyceraldehyde 3-phosphate <=> D-Erythrose 4-phosphate + D-Fructose 6-phosphate (R08575, EC 2.2.1.2). Catalysed by transaldolase: tal (Q0N40_05125).
D-Fructose 6-phosphate <=> D-Fructose 1,6-bisphosphate. D-Fructose 1,6-bisphosphate + H2O <=> D-Fructose 6-phosphate + Orthophosphate (R00762, EC 3.1.3.11). Catalysed by fructose-1,6-bisphosphatase II: glpX (Q0N40_03235).
D-Fructose 6-phosphate <=> D-Fructose 1,6-bisphosphate. Diphosphate + D-Fructose 6-phosphate <=> Orthophosphate + D-Fructose 1,6-bisphosphate (R00764, EC 2.7.1.90). Catalysed by ATP-dependent phosphofructokinase / diphosphate-dependent phosphofructokinase: Q0N40_06565.
2-Oxoadipate <=> Glutaryl-CoA. 2-Oxoadipate + CoA + NAD+ <=> Glutaryl-CoA + CO2 + NADH + H+ (R01933, EC 1.2.1.-). Catalysed by dihydrolipoyl dehydrogenase: lpdA.
Indole <=> L-Tryptophan. L-Serine + Indole <=> L-Tryptophan + H2O (R00674, EC 4.2.1.20). Catalysed by tryptophan synthase alpha chain: trpA.
L-Arginine <=> L-Citrulline. L-Arginine + H2O <=> L-Citrulline + Ammonia (R00552, EC 3.5.3.6). Catalysed by arginine deiminase: arcA (Q0N40_09205).
(S)-Malate <=> Oxaloacetate. (S)-Malate + Quinone <=> Oxaloacetate + Hydroquinone (R00361, EC 1.1.5.4). Catalysed by malate dehydrogenase (quinone): mqo (Q0N40_06095).
D-Glucose 1-phosphate <=> alpha-D-Glucose 6-phosphate (R00959, EC 5.4.2.2). Catalysed by phosphoglucomutase: pgm (Q0N40_07710).
alpha-D-Glucose 6-phosphate <=> beta-D-Glucose 6-phosphate (R02739, EC 5.3.1.9). Catalysed by glucose-6-phosphate isomerase: pgi (Q0N40_02700).
beta-D-Glucose 6-phosphate <=> D-Glucono-1,5-lactone 6-phosphate. beta-D-Glucose 6-phosphate + NADP+ <=> D-Glucono-1,5-lactone 6-phosphate + NADPH + H+ (R02736, EC 1.1.1.363, 1.1.1.49). Catalysed by glucose-6-phosphate 1-dehydrogenase: zwf (Q0N40_05130).
D-Glucono-1,5-lactone 6-phosphate <=> 6-Phospho-D-gluconate. D-Glucono-1,5-lactone 6-phosphate + H2O <=> 6-Phospho-D-gluconate (R02035, EC 3.1.1.31). Catalysed by 6-phosphogluconolactonase: pgl (Q0N40_05140).
6-Phospho-D-gluconate <=> D-Ribulose 5-phosphate. 6-Phospho-D-gluconate + NADP+ <=> D-Ribulose 5-phosphate + CO2 + NADPH + H+ (R01528, EC 1.1.1.44). Catalysed by 6-phosphogluconate dehydrogenase: gndA (Q0N40_04710).
6-Phospho-D-gluconate <=> D-Ribulose 5-phosphate. 6-Phospho-D-gluconate + NAD+ <=> D-Ribulose 5-phosphate + CO2 + NADH + H+ (R10221, EC 1.1.1.343). Catalysed by 6-phosphogluconate dehydrogenase: gndA.
beta-D-Glucose 6-phosphate <=> D-Glucono-1,5-lactone 6-phosphate. beta-D-Glucose 6-phosphate + NAD+ <=> D-Glucono-1,5-lactone 6-phosphate + NADH + H+ (R10907, EC 1.1.1.363). Catalysed by glucose-6-phosphate 1-dehydrogenase: zwf.
alpha-D-Glucose 6-phosphate <=> beta-D-Fructose 6-phosphate (R02740, EC 5.3.1.9). Catalysed by glucose-6-phosphate isomerase: pgi.
alpha-D-Glucose 6-phosphate <=> D-Fructose 6-phosphate (R13199, EC 5.3.1.9). Catalysed by glucose-6-phosphate isomerase: pgi.
D-Glucose 1-phosphate <=> D-Glucose 6-phosphate (R08639, EC 5.4.2.2). Catalysed by phosphoglucomutase: pgm.
D-Glucose 6-phosphate <=> D-Glucose. ATP + D-Glucose <=> ADP + D-Glucose 6-phosphate (R00299, EC 2.7.1.2). Catalysed by glucokinase: Q0N40_03925, Q0N40_09580.
D-Glucose 6-phosphate <=> D-Fructose 6-phosphate (R00771, EC 5.3.1.9). Catalysed by glucose-6-phosphate isomerase: pgi.
Starch <=> D-Glucose 1-phosphate. Starch + Orthophosphate <=> Amylose + D-Glucose 1-phosphate (R02111, EC 2.4.1.1). Catalysed by 4-alpha-glucanotransferase: malQ (Q0N40_06960).
Succinate <=> Fumarate. Quinone + Succinate <=> Hydroquinone + Fumarate (R02164, EC 1.3.5.1). Catalysed by succinate dehydrogenase flavoprotein subunit: Q0N40_10020.
L-Threonine <=> 2-Oxobutanoate. L-Threonine <=> 2-Oxobutanoate + Ammonia (R00996, EC 4.3.1.19). Catalysed by threonine dehydratase: ilvA.
Aminofructose 6-phosphate <=> Iminoerythrose 4-phosphate. Aminofructose 6-phosphate + D-Ribose 5-phosphate <=> Iminoerythrose 4-phosphate + Sedoheptulose 7-phosphate (R06590, EC 2.2.1.1). Catalysed by transketolase: tkt.
IMP <=> 1-(5'-Phosphoribosyl)-5-formamido-4-imidazolecarboxamide. IMP + H2O <=> 1-(5'-Phosphoribosyl)-5-formamido-4-imidazolecarboxamide (R01127, EC 3.5.4.10). Catalysed by phosphoribosylaminoimidazolecarboxamide formyltransferase / IMP cyclohydrolase: purH (Q0N40_02730).
Xanthosine 5'-phosphate <=> Xanthine. Xanthosine 5'-phosphate + Diphosphate <=> Xanthine + 5-Phospho-alpha-D-ribose 1-diphosphate (R02142, EC 2.4.2.8). Catalysed by hypoxanthine phosphoribosyltransferase: hpt (Q0N40_08435).
Xanthosine <=> Xanthine. Xanthosine + Orthophosphate <=> Xanthine + alpha-D-Ribose 1-phosphate (R02297, EC 2.4.2.1). Catalysed by purine-nucleoside phosphorylase: deoD (Q0N40_02020).
Sulfate <=> Adenylyl sulfate. ATP + Sulfate <=> Diphosphate + Adenylyl sulfate (R00529, EC 2.7.7.4). Catalysed by sulfate adenylyltransferase subunit 1: Q0N40_08610; sulfate adenylyltransferase subunit 2: cysD (Q0N40_08615).
L-Asparagine <=> L-Aspartate. ATP + L-Aspartate + L-Glutamine + H2O <=> AMP + Diphosphate + L-Asparagine + L-Glutamate (R00578, EC 6.3.5.4). Catalysed by asparagine synthase (glutamine-hydrolysing): asnB (Q0N40_03865).
5-Phosphoribosylamine <=> 5-Phospho-alpha-D-ribose 1-diphosphate. 5-Phosphoribosylamine + Diphosphate + L-Glutamate <=> L-Glutamine + 5-Phospho-alpha-D-ribose 1-diphosphate + H2O (R01072, EC 2.4.2.14). Catalysed by amidophosphoribosyltransferase: purF (Q0N40_01930).
alpha-D-Glucose <=> beta-D-Glucose (R01602, EC 5.1.3.3). Catalysed by aldose 1-epimerase: Q0N40_01120.
beta-D-Glucose <=> beta-D-Glucose 6-phosphate. ATP + beta-D-Glucose <=> ADP + beta-D-Glucose 6-phosphate (R01600, EC 2.7.1.2). Catalysed by glucokinase: Q0N40_03925, Q0N40_09580.
beta-D-Glucose <=> beta-D-Glucose 6-phosphate. Polyphosphate + beta-D-Glucose <=> Polyphosphate + beta-D-Glucose 6-phosphate (R02187, EC 2.7.1.63). Catalysed by polyphosphate glucokinase: Q0N40_05635.
alpha-D-Glucose <=> alpha-D-Glucose 6-phosphate. ATP + alpha-D-Glucose <=> ADP + alpha-D-Glucose 6-phosphate (R01786, EC 2.7.1.2). Catalysed by glucokinase: Q0N40_03925, Q0N40_09580.
(S)-3-Hydroxybutanoyl-CoA <=> Acetoacetyl-CoA. (S)-3-Hydroxybutanoyl-CoA + NAD+ <=> Acetoacetyl-CoA + NADH + H+ (R01975, EC 1.1.1.35). Catalysed by 3-hydroxyacyl-CoA dehydrogenase / enoyl-CoA hydratase / 3-hydroxybutyryl-CoA epimerase: Q0N40_01275.
alpha-D-Glucose <=> alpha-D-Glucose 6-phosphate. Polyphosphate + alpha-D-Glucose <=> Polyphosphate + alpha-D-Glucose 6-phosphate (R02189, EC 2.7.1.63). Catalysed by polyphosphate glucokinase: Q0N40_05635.
(S)-3-Hydroxybutanoyl-CoA <=> Crotonoyl-CoA. (S)-3-Hydroxybutanoyl-CoA <=> Crotonoyl-CoA + H2O (R03026, EC 4.2.1.17). Catalysed by enoyl-CoA hydratase: Q0N40_02445; 3-hydroxyacyl-CoA dehydrogenase / enoyl-CoA hydratase / 3-hydroxybutyryl-CoA epimerase: Q0N40_01275.
5-Phosphoribosylamine <=> 5'-Phosphoribosylglycinamide. ATP + 5-Phosphoribosylamine + Glycine <=> ADP + Orthophosphate + 5'-Phosphoribosylglycinamide (R04144, EC 6.3.4.13). Catalysed by phosphoribosylamine---glycine ligase: purD (Q0N40_01835).
5'-Phosphoribosylglycinamide <=> 5'-Phosphoribosyl-N-formylglycinamide. 10-Formyltetrahydrofolate + 5'-Phosphoribosylglycinamide <=> Tetrahydrofolate + 5'-Phosphoribosyl-N-formylglycinamide (R04325, EC 2.1.2.2). Catalysed by phosphoribosylglycinamide formyltransferase 1: purN (Q0N40_02725).
5'-Phosphoribosyl-N-formylglycinamide <=> 2-(Formamido)-N1-(5'-phosphoribosyl)acetamidine. ATP + 5'-Phosphoribosyl-N-formylglycinamide + L-Glutamine + H2O <=> ADP + Orthophosphate + 2-(Formamido)-N1-(5'-phosphoribosyl)acetamidine + L-Glutamate (R04463, EC 6.3.5.3). Catalysed by phosphoribosylformylglycinamidine synthase subunit PurS: purS (Q0N40_01890); phosphoribosylformylglycinamidine synthase subunit PurQ / glutaminase: purQ; phosphoribosylformylglycinamidine synthase subunit PurL: purL (Q0N40_01900).
2-(Formamido)-N1-(5'-phosphoribosyl)acetamidine <=> Aminoimidazole ribotide. ATP + 2-(Formamido)-N1-(5'-phosphoribosyl)acetamidine <=> ADP + Orthophosphate + Aminoimidazole ribotide (R04208, EC 6.3.3.1). Catalysed by phosphoribosylformylglycinamidine cyclo-ligase: purM (Q0N40_01935).
Aminoimidazole ribotide <=> 5-Carboxyamino-1-(5-phospho-D-ribosyl)imidazole. ATP + Aminoimidazole ribotide + HCO3- <=> ADP + Orthophosphate + 5-Carboxyamino-1-(5-phospho-D-ribosyl)imidazole (R07404, EC 6.3.4.18). Catalysed by 5-(carboxyamino)imidazole ribonucleotide synthase: Q0N40_08100.
5-Carboxyamino-1-(5-phospho-D-ribosyl)imidazole <=> 1-(5-Phospho-D-ribosyl)-5-amino-4-imidazolecarboxylate (R07405, EC 5.4.99.18). Catalysed by 5-(carboxyamino)imidazole ribonucleotide mutase: purE (Q0N40_08095).
1-(5'-Phosphoribosyl)-5-amino-4-(N-succinocarboxamide)-imidazole <=> 1-(5'-Phosphoribosyl)-5-amino-4-imidazolecarboxamide. 1-(5'-Phosphoribosyl)-5-amino-4-(N-succinocarboxamide)-imidazole <=> Fumarate + 1-(5'-Phosphoribosyl)-5-amino-4-imidazolecarboxamide (R04559, EC 4.3.2.2). Catalysed by adenylosuccinate lyase: purB (Q0N40_01845).
1-(5'-Phosphoribosyl)-5-amino-4-imidazolecarboxamide <=> 1-(5'-Phosphoribosyl)-5-formamido-4-imidazolecarboxamide. 10-Formyltetrahydrofolate + 1-(5'-Phosphoribosyl)-5-amino-4-imidazolecarboxamide <=> Tetrahydrofolate + 1-(5'-Phosphoribosyl)-5-formamido-4-imidazolecarboxamide (R04560, EC 2.1.2.3). Catalysed by phosphoribosylaminoimidazolecarboxamide formyltransferase / IMP cyclohydrolase: purH.
(2S,3S)-3-Hydroxy-2-methylbutanoyl-CoA <=> 2-Methylacetoacetyl-CoA. (2S,3S)-3-Hydroxy-2-methylbutanoyl-CoA + NAD+ <=> 2-Methylacetoacetyl-CoA + NADH + H+ (R04203, EC 1.1.1.35). Catalysed by 3-hydroxyacyl-CoA dehydrogenase / enoyl-CoA hydratase / 3-hydroxybutyryl-CoA epimerase: Q0N40_01275.
(2S,3S)-3-Hydroxy-2-methylbutanoyl-CoA <=> 2-Methylbut-2-enoyl-CoA. (2S,3S)-3-Hydroxy-2-methylbutanoyl-CoA <=> 2-Methylbut-2-enoyl-CoA + H2O (R04204, EC 4.2.1.17). Catalysed by enoyl-CoA hydratase: Q0N40_02445; 3-hydroxyacyl-CoA dehydrogenase / enoyl-CoA hydratase / 3-hydroxybutyryl-CoA epimerase: Q0N40_01275.
Links Sinigrin and Sinigrin-6-phosphate. Sinigrin + Protein N(pi)-phospho-L-histidine <=> Sinigrin-6-phosphate + Protein histidine (R13791, EC 2.7.1.-). Catalysed by beta-glucoside PTS system EIICBA component: Q0N40_09185.
alpha,alpha'-Trehalose 6-phosphate <=> alpha,alpha-Trehalose. alpha,alpha'-Trehalose 6-phosphate + H2O <=> alpha,alpha-Trehalose + Orthophosphate (R02778, EC 3.1.3.12). Catalysed by trehalose 6-phosphate phosphatase: Q0N40_01735.
Enzyme N6-(dihydrolipoyl)lysine + NAD+ <=> Enzyme N6-(lipoyl)lysine + NADH + H+ (R07618, EC 1.8.1.4). Catalysed by dihydrolipoyl dehydrogenase: lpdA.

## Modules complete in this genome
Valine/isoleucine biosynthesis, pyruvate => valine / 2-oxobutanoate => isoleucine (M00019)
Cysteine biosynthesis, serine => cysteine (M00021)
Glyoxylate cycle (M00012)
C5 isoprenoid biosynthesis, mevalonate pathway (M00095)
Leucine biosynthesis, 2-oxoisovalerate => 2-oxoisocaproate (M00432)
dTDP-L-Rha biosynthesis, Glc-1P => dTDP-L-Rha (M00793)
